One subsystem of ModelinRefCondition_sqdg183_9_12_15_c (bgoli/cbmpy-dev), a genome-scale metabolic model of an organism or community that the file does not name: 67 reactions.
The model file names no subsystems; reactions are grouped by the subsystem or pathway that their identifiers have in BiGG, VMH, KEGG or MetaCyc, so a group may be only a fragment of its pathway.

1. thiamine kinase, EC 2.7.1.89
   ATP + Thiamin → ADP + H+ + Thiamin monophosphate  (cytosol)

2. 4-amino-4-deoxychorismate synthase, EC 2.6.1.85
   L-Glutamine + chorismate → L-Glutamate + 4-amino-4-deoxychorismate  (cytosol)

3. 4-aminobenzoate synthase, EC 4.1.3.38
   4-amino-4-deoxychorismate → H+ + Pyruvate + 4-Aminobenzoate  (cytosol)

4. 1-deoxy-D-xylulose 5-phosphate synthase, EC 2.2.1.7
   H+ + Pyruvate + Glyceraldehyde 3-phosphate → CO2 + 1-deoxy-D-xylulose 5-phosphate  (cytosol)

5. thiazole phosphate synthesis
   ATP + L-Cysteine + 1-deoxy-D-xylulose 5-phosphate + L-Tyrosine → H+ + CO2 + H2O + Diphosphate + AMP + L-Alanine + 4-Hydroxy-benzyl alcohol + 4-Methyl-5-(2-phosphoethyl)-thiazole  (cytosol)

6. thiamine-phosphate diphosphorylase, EC 2.5.1.3
   H+ + 4-Methyl-5-(2-phosphoethyl)-thiazole + 2-Methyl-4-amino-5-hydroxymethylpyrimidine diphosphate → Diphosphate + Thiamin monophosphate  (cytosol)

7. 8-amino-7-oxononanoate synthase, EC 2.3.1.47
   H+ + L-Alanine + Pimeloyl-CoA ⇌ CO2 + CoA + 8-Amino-7-oxononanoate  (cytosol)

8. Pyridoxine 5'-phosphate synthase
   NAD+ + 1-deoxy-D-xylulose 5-phosphate + O-Phospho-4-hydroxy-L-threonine → H+ + NADH + CO2 + 2 H2O + Phosphate + Pyridoxine 5'-phosphate  (cytosol)

9. 1-deoxy-D-xylulose reductoisomerase, EC 1.1.1.267
   H+ + NADPH + 1-deoxy-D-xylulose 5-phosphate → NADP+ + 2-C-methyl-D-erythritol 4-phosphate  (cytosol)

10. 2-C-methyl-D-erythritol 4-phosphate cytidylyltransferase, EC 2.7.7.60
   H+ + CTP + 2-C-methyl-D-erythritol 4-phosphate → Diphosphate + 4-(cytidine 5'-diphospho)-2-C-methyl-D-erythritol  (cytosol)

11. 4-(cytidine 5'-diphospho)-2-C-methyl-D-erythritol kinase, EC 2.7.1.148
   ATP + 4-(cytidine 5'-diphospho)-2-C-methyl-D-erythritol → ADP + H+ + 2-phospho-4-(cytidine 5'-diphospho)-2-C-methyl-D-erythritol  (cytosol)

12. 2-C-methyl-D-erythritol 2,4-cyclodiphosphate synthase, EC 4.6.1.12
   2-phospho-4-(cytidine 5'-diphospho)-2-C-methyl-D-erythritol → CMP + 2-C-methyl-D-erythritol 2,4-cyclodiphosphate  (cytosol)

13. Glutamyl-tRNA synthetase, EC 6.1.1, 6.1.1.17, 6.1.1.24
   ATP + L-Glutamate + tRNA (Glu) → Diphosphate + AMP + L-Glutamyl-tRNA(Glu)  (cytosol)

14. glutamyl-tRNA reductase, EC 1.2.1.70
   H+ + NADPH + L-Glutamyl-tRNA(Glu) → NADP+ + L-Glutamate 1-semialdehyde + tRNA (Glu)  (cytosol)

15. gamma-glutamylcysteine synthetase, EC 6.3.2.2
   ATP + L-Glutamate + L-Cysteine → ADP + H+ + Phosphate + gamma-L-Glutamyl-L-cysteine  (cytosol)

16. glutathione synthetase, EC 6.3.2.3
   ATP + Glycine + gamma-L-Glutamyl-L-cysteine → ADP + H+ + Phosphate + Reduced glutathione  (cytosol)

17. dihydrofolate synthase, EC 6.3.2.12, 6.3.2.17
   ATP + L-Glutamate + Dihydropteroate → ADP + H+ + Phosphate + 7,8-Dihydrofolate  (cytosol)

18. dihydrofolate reductase, EC 1.5.1.3
   H+ + NADPH + 7,8-Dihydrofolate ⇌ NADP+ + 5,6,7,8-Tetrahydrofolate  (cytosol)

19. aspartate 1-decarboxylase, EC 4.1.1.11, 4.1.1.15
   H+ + L-Aspartate → CO2 + beta-Alanine  (cytosol)

20. pantothenate synthase, EC 6.3.2.1
   ATP + beta-Alanine + (R)-Pantoate → H+ + Diphosphate + AMP + (R)-Pantothenate  (cytosol)

21. pantothenate kinase, EC 2.7.1.33
   ATP + (R)-Pantothenate → ADP + H+ + D-4'-Phosphopantothenate  (cytosol)

22. dephospho-CoA kinase, EC 2.7.1.24
   ATP + Dephospho-CoA → ADP + H+ + CoA  (cytosol)

23. isochorismate synthase, EC 5.4.4.2
   chorismate ⇌ Isochorismate  (cytosol)

24. 2-succinyl-6-hydroxy-2,4-cyclohexadiene 1-carboxylate synthase
   Isochorismate + Succinate semialdehyde-thiamin diphosphate anion → Pyruvate + Thiamine diphosphate + 2-Succinyl-6-hydroxy-2,4-cyclohexadiene-1-carboxylate  (cytosol)

25. O-succinylbenzoate-CoA synthase, EC 4.2.1.113
   2-Succinyl-6-hydroxy-2,4-cyclohexadiene-1-carboxylate → H2O + o-Succinylbenzoate  (cytosol)

26. o-succinylbenzoate-CoA ligase, EC 6.2.1.26
   ATP + CoA + o-Succinylbenzoate → Diphosphate + AMP + O-Succinylbenzoyl-CoA  (cytosol)

27. naphthoate synthase, EC 4.1.3.36
   O-Succinylbenzoyl-CoA → CoA + 1,4-Dihydroxy-2-naphthoate  (cytosol)

28. 2-oxoglutarate decarboxylase, EC 4.1.1.71
   H+ + 2-Oxoglutarate + Thiamine diphosphate → CO2 + Succinate semialdehyde-thiamin diphosphate anion  (cytosol)

29. nicotinamide-nucleotide adenylyltransferase, EC 2.7.7.1, 2.7.7.18
   ATP + H+ + NMN → NAD+ + Diphosphate  (cytosol)

30. Biotin synthase, EC 2.8.1.6
   S-Adenosyl-L-methionine + Dethiobiotin + Sulfur → H+ + Biotin + 5'-Deoxyadenosine + L-Methionine  (cytosol)

31. isopentenyl-diphosphate D-isomerase, EC 5.3.3.2
   Isopentenyl diphosphate ⇌ Dimethylallyl diphosphate  (cytosol)

32. dimethylallyltranstransferase, EC 2.5.1.1
   Dimethylallyl diphosphate + Isopentenyl diphosphate → Diphosphate + Geranyl diphosphate  (cytosol)

33. geranyltranstransferase, EC 2.5.1.10
   Isopentenyl diphosphate + Geranyl diphosphate → Diphosphate + Farnesyl diphosphate  (cytosol)

34. Heme O synthase, EC 2.5.1.-
   H2O + Protoheme + Farnesyl diphosphate → Diphosphate + Heme O  (cytosol)

35. Heme A synthase, EC 1.3
   H2O + Heme O → 4 H+ + Heme A  (cytosol)

36. Adenosyl cobinamide phosphate guanyltransferase, EC 2.7.7.62
   H+ + Adenosyl cobinamide phosphate + GTP → Adenosine-GDP-cobinamide + Diphosphate  (cytosol)

37. Adenosylcobalamin 5'-phosphate synthase, EC 2.7.8.26
   Adenosine-GDP-cobinamide + N1-(alpha-D-ribosyl)-5,6-dimethylbenzimidazole → H+ + Adenosylcobalamin + GMP  (cytosol)

38. NAD nucleosidase, EC 3.2.2.5, 3.2.2.6, 3.5.1.-
   NAD+ + H2O → H+ + ADPribose + Nicotinamide  (cytosol)

39. L-aspartate oxidase, EC 1.4.3.16
   O2 + L-Aspartate → H+ + Hydrogen peroxide + Iminoaspartate  (cytosol)

40. quinolinate synthase, EC 2.5.1.72
   Iminoaspartate + Dihydroxyacetone phosphate → 2 H2O + Phosphate + Quinolinate  (cytosol)

41. nicotinate-nucleotide diphosphorylase (carboxylating), EC 2.4.2.19
   2 H+ + 5-Phospho-alpha-D-ribose 1-diphosphate + Quinolinate → CO2 + Diphosphate + Nicotinate D-ribonucleotide  (cytosol)

42. 5-amino-6-(5-phosphoribosylamino)uracil reductase, EC 1.1.1.193
   H+ + NADPH + 5-Amino-6-(5'-phosphoribosylamino)uracil → NADP+ + 5-Amino-6-(5'-phosphoribitylamino)uracil  (cytosol)

43. pyrimidine phosphatase, EC 3.1.3.-, 3.1.3.104
   H2O + 5-Amino-6-(5'-phosphoribitylamino)uracil → Phosphate + 4-(1-D-Ribitylamino)-5-aminouracil  (cytosol)

44. riboflavin synthase, EC 2.5.1.78, 2.5.1.9
   3,4-dihydroxy-2-butanone 4-phosphate + 4-(1-D-Ribitylamino)-5-aminouracil → 2 H2O + Phosphate + 6,7-Dimethyl-8-(1-D-ribityl)lumazine  (cytosol)

45. riboflavin synthase(b), EC 2.5.1.9
   2 6,7-Dimethyl-8-(1-D-ribityl)lumazine → Riboflavin + 4-(1-D-Ribitylamino)-5-aminouracil  (cytosol)

46. riboflavin kinase, EC 2.7.1.26
   ATP + Riboflavin → ADP + H+ + FMN  (cytosol)

47. FMN adenylyltransferase, EC 2.7.7.2
   ATP + H+ + FMN → Diphosphate + FAD  (cytosol)

48. 3,4-Dihydroxy-2-butanone-4-phosphate synthase, EC 4.1.99.12
   D-Ribulose 5-phosphate → H+ + 3,4-dihydroxy-2-butanone 4-phosphate + Formate  (cytosol)

49. phosphopantothenoylcysteine decarboxylase, EC 4.1.1.36
   H+ + N-((R)-4-Phosphopantothenoyl)-L-cysteine → CO2 + Pantetheine 4'-phosphate  (cytosol)

50. 3-methyl-2-oxobutanoate hydroxymethyltransferase, EC 2.1.2.11
   H2O + 3-Methyl-2-oxobutanoate + 5,10-Methylenetetrahydrofolate → 5,6,7,8-Tetrahydrofolate + 2-Dehydropantoate  (cytosol)

51. 2-dehydropantoate 2-reductase, EC 1.1.1.169
   H+ + NADPH + 2-Dehydropantoate → NADP+ + (R)-Pantoate  (cytosol)

52. porphobilinogen synthase, EC 4.2.1.24
   2 5-Amino-4-oxopentanoate → H+ + 2 H2O + Porphobilinogen  (cytosol)

53. hydroxymethylbilane synthase, EC 2.5.1.61, 4.3.1.8
   H2O + 4 Porphobilinogen → 4 Ammonium + Hydroxymethylbilane  (cytosol)

54. uroporphyrinogen-III synthase, EC 4.2.1.75
   Hydroxymethylbilane → H2O + Uroporphyrinogen III  (cytosol)

55. uroporphyrinogen methyltransferase, EC 2.1.1.107
   2 S-Adenosyl-L-methionine + Uroporphyrinogen III → H+ + 2 S-Adenosyl-L-homocysteine + dihydrosirohydrochlorin  (cytosol)

56. uroporphyrinogen decarboxylase (uroporphyrinogen III), EC 4.1.1.37
   4 H+ + Uroporphyrinogen III → 4 CO2 + Coproporphyrinogen III  (cytosol)

57. coproporphyrinogen oxidase (O2 required), EC 1.3.3.3
   2 H+ + O2 + Coproporphyrinogen III → 2 CO2 + 2 H2O + Protoporphyrinogen IX  (cytosol)

58. protoporphyrinogen oxidase (aerobic), EC 1.3.3.4
   1.5 O2 + Protoporphyrinogen IX → 3 H2O + Protoporphyrin  (cytosol)

59. Ferrochelatase, EC 4.99.1.1
   Fe2+ + Protoporphyrin → 2 H+ + Protoheme  (cytosol)

60. Oxygen Independent coproporphyrinogen-III oxidase, EC 1.3.98.3, 1.3.99.22
   2 S-Adenosyl-L-methionine + Coproporphyrinogen III → 2 CO2 + 2 5'-Deoxyadenosine + 2 L-Methionine + Protoporphyrinogen IX  (cytosol)

61. pyridoxamine 5'-phosphate oxidase, EC 1.4.3.5
   O2 + H2O + Pyridoxamine 5'-phosphate → Ammonium + Hydrogen peroxide + Pyridoxal 5'-phosphate  (cytosol)

62. Octaprenyl-hydroxybenzoate decarboxylase, EC 4.1.1.98
   H+ + 3-Octaprenyl-4-hydroxybenzoate → CO2 + 2-Octaprenylphenol  (cytosol)

63. NAD kinase, EC 2.7.1.23
   ATP + NAD+ → ADP + H+ + NADP+  (cytosol)

64. adenosylcobyric acid synthase (glutamine-hydrolysing), EC 6.3.5.10
   4 ATP + 4 H2O + Adenosyl cobyrinate diamide + 4 L-Glutamine → 4 ADP + 4 H+ + 4 Phosphate + 4 L-Glutamate + Adenosyl cobyrinate hexaamide, Adenosylcobyric acid  (cytosol)

65. GTP cyclohydrolase I, EC 3.5.4.16
   H2O + GTP → H+ + Formate + 2-Amino-4-hydroxy-6-(erythro-1,2,3-trihydroxypropyl)dihydropteridine triphosphate  (cytosol)

66. Dihydroneopterin triphosphate pyrophosphatase, EC 3.6.1.67
   H2O + 2-Amino-4-hydroxy-6-(erythro-1,2,3-trihydroxypropyl)dihydropteridine triphosphate → H+ + Diphosphate + Dihydroneopterin monophosphate  (cytosol)

67. Dihydroneopterin monophosphate dephosphorylase, EC 3.6.1, 3.6.1.-
   H2O + Dihydroneopterin monophosphate → Phosphate + Dihydroneopterin  (cytosol)

Subsystem: Cofactor and Prosthetic Group Biosynthesis